Methane metabolism in Salmonella enterica subsp enterica serovar Agona str 15 H 03
Subsystem of AGORA2 Salmonella enterica subsp enterica serovar Agona str 15 H 03, a genome-scale metabolic model of Salmonella enterica subsp enterica serovar Agona str 15 H 03, version 2.01. It holds 5 reactions and 6 genes.

1. 6-phospho-3-hexuloisomerase (6P3HXI), EC 5.3.1.27
   D-arabino-6-Phospho-hex-3-ulose <-> D-Fructose 6-phosphate  (cytosol)
   Genes: SA15_RS17895 or (SA15_RS12575 or WP_001149561.1)
   MetaNetX MNXR85335

2. alpha,beta-Dihydroxyethyl-TPP:formaldehyde glycolaldehydetransferase (FALDGAT)
   alpha,beta-Dihydroxyethyl-ThDP + formaldehyde <-> glycerone + H+ + Thiamine diphosphate  (cytosol)
   Genes: WP_000006778.1

3. D-Xylulose-5-phosphate:formaldehyde glycolaldehydetransferase (X5PGAT)
   formaldehyde + D-xylulose 5-phosphate(2-) <-> glycerone + Glyceraldehyde 3-phosphate  (cytosol)
   Genes: WP_000006778.1

4. formaldehyde dehydrogenase (FALDH2), EC 1.1.1, 1.1.1.284
   hydroxymethylglutathione + NAD+ <-> S-formylglutathionate(1-) + H+ + NADH  (cytosol)
   Genes: SA15_RS17220
   MetaNetX MNXR2062

5. S-(hydroxymethyl)glutathione:NADP+ oxidoreductase (SHMGTyOX), EC 1.1.1.284
   S-(hydroxymethyl)glutathione(1-) + NADP+ <-> S-formylglutathionate(1-) + H+ + NADPH  (cytosol)
   Genes: WP_000646110.1 or SA15_RS17220
   MetaNetX MNXR8605

Genes: SA15_RS17895, SA15_RS12575, WP_001149561.1, WP_000006778.1, SA15_RS17220, WP_000646110.1